Cardiolipin Biosynthesis CL(a-13:0/i-13:0/i-13:0/a-15:0)[rac] (PW387099)

Organism: Homo sapiens
Category: Metabolic

Description
Cardiolipin (CL) is an important component of the inner mitochondrial membrane where it constitutes about 20% of the total lipid composition. It is essential for the optimal function of numerous enzymes that are involved in mitochondrial energy metabolism (Wikipedia). Cardiolipin biosynthesis occurs mainly in the mitochondria, but there also exists an alternative synthesis route for CDP-diacylglycerol that takes place in the endoplasmic reticulum. This second route may supplement this pathway. All membrane-localized enzymes are coloured dark green in the image. First, dihydroxyacetone phosphate (or glycerone phosphate) from glycolysis is used by the cytosolic enzyme glycerol-3-phosphate dehydrogenase [NAD(+)] to synthesize sn-glycerol 3-phosphate. Second, the mitochondrial outer membrane enzyme glycerol-3-phosphate acyltransferase esterifies an acyl-group to the sn-1 position of sn-glycerol 3-phosphate to form 1-acyl-sn-glycerol 3-phosphate (lysophosphatidic acid or LPA). Third, the enzyme 1-acyl-sn-glycerol-3-phosphate acyltransferase converts LPA into phosphatidic acid (PA or 1,2-diacyl-sn-glycerol 3-phosphate) by esterifying an acyl-group to the sn-2 position of the glycerol backbone. PA is then transferred to the inner mitochondrial membrane to continue cardiolipin synthesis. Fourth, magnesium-dependent phosphatidate cytidylyltransferase catalyzes the conversion of PA into CDP-diacylglycerol. Fifth, CDP-diacylglycerol--glycerol-3-phosphate 3-phosphatidyltransferase synthesizes phosphatidylglycerophosphate (PGP). Sixth, phosphatidylglycerophosphatase and protein-tyrosine phosphatase dephosphorylates PGP to form phosphatidylglycerol (PG). Last, cardiolipin synthase catalyzes the synthesis of cardiolipin by transferring a phosphatidyl group from a second CDP-diacylglycerol to PG. It requires a divalent metal cation cofactor.

Reactions among these elements
1. Dihydroxyacetone phosphate + NADH => Glycerol 3-phosphate + NAD; catalyst: Glycerol-3-phosphate dehydrogenase [NAD(+)], cytoplasmic (GPD1)
2. Anteisotridecanoyl-CoA + Glycerol 3-phosphate => Coenzyme A + LysoPA(a-13:0/0:0); catalyst: Glycerol-3-phosphate acyltransferase (GPAM)
3. LysoPA(a-13:0/0:0) + Isotridecanoyl-CoA => PA(a-13:0/i-13:0) + Coenzyme A; catalyst: 1-Acyl-sn-glycerol-3-phosphate acyltransferase epsilon (AGPAT5)
4. Cytidine triphosphate + PA(a-13:0/i-13:0) => Pyrophosphate + CDP-DG(a-13:0/i-13:0); catalyst: Phosphatidate cytidylyltransferase 2 (CDS2)
5. CDP-DG(a-13:0/i-13:0) + Glycerol 3-phosphate => PGP(a-13:0/i-13:0) + Cytidine monophosphate; catalyst: CDP-diacylglycerol--glycerol-3-phosphate 3-phosphatidyltransferase, mitochondrial (PGS1)

Proteins
Glycerol-3-phosphate dehydrogenase [NAD(+)], cytoplasmic (GPD1, P21695); 1-Acyl-sn-glycerol-3-phosphate acyltransferase epsilon (AGPAT5, Q9NUQ2); Phosphatidate cytidylyltransferase 2 (CDS2, O95674); CDP-diacylglycerol--glycerol-3-phosphate 3-phosphatidyltransferase, mitochondrial (PGS1, Q32NB8); Phosphatidylglycerophosphatase and protein-tyrosine phosphatase 1 (PTPMT1, Q8WUK0); Cardiolipin synthase (CRLS1, Q9UJA2); Glycerol-3-phosphate acyltransferase

Genes in the diagram
GPAM

Metabolites
Anteisotridecanoyl-CoA; CDP-DG(a-13:0/i-13:0); CDP-DG(i-13:0/a-15:0); Coenzyme A; Cytidine monophosphate; Cytidine triphosphate; Dihydroxyacetone phosphate; Glycerol 3-phosphate; Hydrogen Ion; Isotridecanoyl-CoA; LysoPA(a-13:0/0:0); NAD; NADH; PA(a-13:0/i-13:0); PG(16:0/16:0); PGP(a-13:0/i-13:0); Phosphate; Pyrophosphate; Water

References
PMID 16678169, PMID 21173190, PMID 22409430, PMID 18238778